One subsystem of KBase model GCF_000007925.1, a genome-scale metabolic model of Prochlorococcus marinus subsp. marinus str. CCMP1375: 5 reactions and 4 genes.
The model file names no subsystems; reactions are grouped by the subsystem or pathway that their identifiers have in BiGG, VMH, KEGG or MetaCyc, so a group may be only a fragment of its pathway.

- 1-deoxy-D-xylulose5-phosphate + 3-Amino-2-oxopropyl phosphate => 2 H2O + Phosphate + H+ + Pyridoxine phosphate in the cytosol. pyridoxine 5'-phosphate synthase (EC 2.6.99.2), encoded by Pro_1089. KEGG R05838.
- H2O + NAD + D-Erythrose4-phosphate => NADH + 2 H+ + 4-Phosphoerythronate in the cytosol. D-erythrose 4-phosphate:NAD+ oxidoreductase (EC 1.2.1.72), encoded by Pro_1577. KEGG R01825.
- NAD + 4-(Phosphonooxy)-threonine <=> NADH + H+ + 2-Amino-3-oxo-4-phosphonooxybutyrate in the cytosol. NAD-dependent threonine 4-phosphate dehydrogenase (EC 1.1.1.262), encoded by Pro_0028. KEGG R05681.
- H2O + 4-(Phosphonooxy)-threonine => Phosphate + 4-Hydroxy-L-threonine in the cytosol. O-Phospho-4-hydroxy-L-threonine phospho-lyase (adding water) (EC 4.2.3.1), encoded by Pro_1885. KEGG R05086.
- L-Glutamine + Glyceraldehyde3-phosphate + D-Ribulose5-phosphate => 3 H2O + Phosphate + Pyridoxal phosphate + L-Glutamate + H+ in the cytosol. Pyridoxal 5-phosphate synthase, no gene assigned.

Genes: Pro_1089, Pro_1577, Pro_0028, Pro_1885

Subsystem: Vitamin B6 metabolism